One subsystem of Tepidimicrobiaceae_MAG_04_testmultiplegenomes (TheMEMOLab/SalmonMicrobialGenomeAtlas_SMGA), a genome-scale metabolic model of an organism or community that the file does not name: 10 reactions and 10 genes.

1. adenosine hydrolase, EC 3.2.2.1, 3.2.2.7, 3.2.2.8
   Adenosine + H2O -> Adenine + D-ribose  (cytosol)
   Genes: Tepidimicrobiaceae_MAG_04__testmultiplegenomes.RAST.CDS.1280 or Tepidimicrobiaceae_MAG_04__testmultiplegenomes.RAST.CDS.1957

2. Purine-Nucleoside Phosphorylase (Deoxyadenosine), EC 2.4.2.1
   2-deoxyadenosine + phosphate <-> 2-Deoxy-D-ribose 1-phosphate + Adenine  (cytosol)
   Genes: Tepidimicrobiaceae_MAG_04__testmultiplegenomes.RAST.CDS.1254 or Tepidimicrobiaceae_MAG_04__testmultiplegenomes.RAST.CDS.1274

3. Purine-Nucleoside Phosphorylase (Deoxyguanosine), EC 2.4.2.1, 2.4.2.4
   Deoxyguanosine + phosphate <-> 2-Deoxy-D-ribose 1-phosphate + Guanine  (cytosol)
   Genes: Tepidimicrobiaceae_MAG_04__testmultiplegenomes.RAST.CDS.1274 or Tepidimicrobiaceae_MAG_04__testmultiplegenomes.RAST.CDS.1254

4. Purine-Nucleoside Phosphorylase (Deoxyinosine), EC 2.4.2.1, 2.4.2.4
   Deoxyinosine + phosphate <-> 2-Deoxy-D-ribose 1-phosphate + Hypoxanthine  (cytosol)
   Genes: Tepidimicrobiaceae_MAG_04__testmultiplegenomes.RAST.CDS.1274 or Tepidimicrobiaceae_MAG_04__testmultiplegenomes.RAST.CDS.1254

5. Purine-Nucleoside Phosphorylase (Inosine), EC 2.4.2.1, 2.4.2.15
   Inosine + phosphate <-> Hypoxanthine + alpha-D-Ribose 1-phosphate  (cytosol)
   Genes: Tepidimicrobiaceae_MAG_04__testmultiplegenomes.RAST.CDS.1254 or Tepidimicrobiaceae_MAG_04__testmultiplegenomes.RAST.CDS.1274

6. Purine-Nucleoside Phosphorylase (Guanosine), EC 2.4.2.1, 2.4.2.15
   Guanosine + phosphate <-> Guanine + alpha-D-Ribose 1-phosphate  (cytosol)
   Genes: Tepidimicrobiaceae_MAG_04__testmultiplegenomes.RAST.CDS.1274 or Tepidimicrobiaceae_MAG_04__testmultiplegenomes.RAST.CDS.1254

7. Guanine Deaminase, EC 3.5.4.3
   Guanine + H2O + H+ -> Ammonium + Xanthine  (cytosol)
   Genes: Tepidimicrobiaceae_MAG_04__testmultiplegenomes.RAST.CDS.1538

8. Xanthine:NAD+ Oxidoreductase
   H2O + NAD+ + Xanthine -> H+ + NADH + Urate  (cytosol)
   Genes: (Tepidimicrobiaceae_MAG_04__testmultiplegenomes.RAST.CDS.962 or Tepidimicrobiaceae_MAG_04__testmultiplegenomes.RAST.CDS.177) and Tepidimicrobiaceae_MAG_04__testmultiplegenomes.RAST.CDS.178

9. 5-Nucleotidase (IMP), EC 3.1.3.5, 3.1.3.99
   H2O + IMP -> Inosine + phosphate  (cytosol)
   Genes: Tepidimicrobiaceae_MAG_04__testmultiplegenomes.RAST.CDS.440

10. Guanosine 5-Triphosphate Pyrophosphohydrolase
   GTP + H2O -> GMP + H+ + Diphosphate  (cytosol)
   Genes: Tepidimicrobiaceae_MAG_04__testmultiplegenomes.RAST.CDS.334

Genes: Tepidimicrobiaceae_MAG_04__testmultiplegenomes.RAST.CDS.1280, Tepidimicrobiaceae_MAG_04__testmultiplegenomes.RAST.CDS.1957, Tepidimicrobiaceae_MAG_04__testmultiplegenomes.RAST.CDS.1538, Tepidimicrobiaceae_MAG_04__testmultiplegenomes.RAST.CDS.440, Tepidimicrobiaceae_MAG_04__testmultiplegenomes.RAST.CDS.1254, Tepidimicrobiaceae_MAG_04__testmultiplegenomes.RAST.CDS.1274, Tepidimicrobiaceae_MAG_04__testmultiplegenomes.RAST.CDS.334, Tepidimicrobiaceae_MAG_04__testmultiplegenomes.RAST.CDS.962, Tepidimicrobiaceae_MAG_04__testmultiplegenomes.RAST.CDS.177, Tepidimicrobiaceae_MAG_04__testmultiplegenomes.RAST.CDS.178

Subsystem: Purine catabolism